Cardiolipin Biosynthesis CL(18:0/22:6(4Z,7Z,10Z,13Z,16Z,19Z)/20:2(11Z,14Z)/20:3(11Z,14Z,17Z)) (SMP0651600)

Organism: Rattus norvegicus
Category: Metabolite Pathway / Metabolic

Description
Cardiolipin (CL) is an important component of the inner mitochondrial membrane where it constitutes about 20% of the total lipid composition. It is essential for the optimal function of numerous enzymes that are involved in mitochondrial energy metabolism (Wikipedia). Cardiolipin biosynthesis occurs mainly in the mitochondria, but there also exists an alternative synthesis route for CDP-diacylglycerol that takes place in the endoplasmic reticulum. This second route may supplement this pathway. All membrane-localized enzymes are coloured dark green in the image. First, dihydroxyacetone phosphate (or glycerone phosphate) from glycolysis is used by the cytosolic enzyme glycerol-3-phosphate dehydrogenase [NAD(+)] to synthesize sn-glycerol 3-phosphate. Second, the mitochondrial outer membrane enzyme glycerol-3-phosphate acyltransferase esterifies an acyl-group to the sn-1 position of sn-glycerol 3-phosphate to form 1-acyl-sn-glycerol 3-phosphate (lysophosphatidic acid or LPA). Third, the enzyme 1-acyl-sn-glycerol-3-phosphate acyltransferase converts LPA into phosphatidic acid (PA or 1,2-diacyl-sn-glycerol 3-phosphate) by esterifying an acyl-group to the sn-2 position of the glycerol backbone. PA is then transferred to the inner mitochondrial membrane to continue cardiolipin synthesis. Fourth, magnesium-dependent phosphatidate cytidylyltransferase catalyzes the conversion of PA into CDP-diacylglycerol. Fifth, CDP-diacylglycerol--glycerol-3-phosphate 3-phosphatidyltransferase synthesizes phosphatidylglycerophosphate (PGP). Sixth, phosphatidylglycerophosphatase and protein-tyrosine phosphatase dephosphorylates PGP to form phosphatidylglycerol (PG). Last, cardiolipin synthase catalyzes the synthesis of cardiolipin by transferring a phosphatidyl group from a second CDP-diacylglycerol to PG. It requires a divalent metal cation cofactor.

References
PMID 15057822, PMID 22673903, PMID 15489334, PMID 15632090